Fructose and mannose metabolism in Escherichia coli 99 0713
Subsystem of AGORA2 Escherichia coli 99 0713, a genome-scale metabolic model of Escherichia coli 99 0713, version 2.01. It holds 32 reactions and 57 genes.

reaction | equation | compartment | EC | gene rule | PMID
Alditol:NADP+ 1-oxidoreductase | Glycitol + NADP+ <=> Aldose + H+ + NADPH | cytosol | - | WP_001186359.1 | -
Alditol:NAD+ 1-oxidoreductase | Glycitol + NAD+ <=> Aldose + H+ + NADH | cytosol | - | WP_001186359.1 | -
alpha-D-Glucose:NADP+ 1-oxidoreductase | NADP+ + D-glucitol <=> D-glucose + H+ + NADPH | cytosol | - | WP_001186359.1 | -
xylose isomerase | D-glucose <=> D-Fructose | cytosol | 5.3.1.5 | (WP_001149589.1 or BE07_RS00375) or (WP_000789986.1 or BE07_RS01770) | -
D-Fructose 2-phosphate phosphatase | beta-D-Fructose 2-phosphate + H2O <=> D-Fructose + H+ + phosphate | cytosol | - | WP_001302045.1 | -
Hexokinase (D-Fructose:ATP) | ATP + D-Fructose => ADP + D-Fructose 6-phosphate + H+ | cytosol | 2.7.1.1, 2.7.1.4 | - | -
ADP:D-fructose-6-phosphate 1-phosphotransferase | ADP + D-Fructose 6-phosphate <=> AMP + D-Fructose 1,6-bisphosphate + H+ | cytosol | - | WP_001300603.1 or WP_000621641.1 or BE07_RS03270 | -
mannitol-1-phosphate 5-dehydrogenase | D-Mannitol 1-phosphate + NAD+ <=> D-Fructose 6-phosphate + H+ + NADH | cytosol | 1.1.1.17 | (WP_071526149.1 or WP_071525045.1 or WP_000645404.1 or BE07_RS04190) or (WP_071526149.1 or WP_071525045.1 or BE07_RS04190 or WP_000645404.1) | -
Mannose-6-Phosphate Isomerase | D-Mannose 6-phosphate <=> D-Fructose 6-phosphate | cytosol | 5.3.1.8 | BE07_RS13680 or WP_001170658.1 or BE07_RS11550 or BE07_RS11460 | -
sorbitol-6-phosphate dehydrogenase | NAD+ + D-Sorbitol 6-phosphate <=> D-Fructose 6-phosphate + H+ + NADH | cytosol | 1.1.1.140 | (WP_001195421.1 or BE07_RS01795 or BE07_RS08105) or (BE07_RS01795 or WP_001195421.1 or BE07_RS08105) | -
Ketohexokinase | ATP + D-Fructose => ADP + D-Fructose 1-phosphate + H+ | cytosol | 2.7.1.3 | BE07_RS05250 | -
D-Fructose 1-Phosphate D-Glyceraldehyde-3-Phosphate-Lyase | D-Fructose 1-phosphate <=> Dihydroxyacetone phosphate + D-Glyceraldehyde | cytosol | 4.1.2.13 | (BE07_RS06985 or BE07_RS28820) or WP_000440775.1 | -
L-fuculose 1-phosphate aldolase | L-Fuculose 1-phosphate <=> Dihydroxyacetone phosphate + (S)-lactaldehyde | cytosol | 4.1.2.17 | BE07_RS07630 or BE07_RS06025 | -
Rhamnulose-1-phosphate aldolase | L-Rhamnulose 1-phosphate <=> Dihydroxyacetone phosphate + (S)-lactaldehyde | cytosol | 4.1.2.19 | WP_001179721.1 or BE07_RS02355 | -
Triokinase | ATP + D-Glyceraldehyde => ADP + Glyceraldehyde 3-phosphate + H+ | cytosol | 2.7.1.28 | WP_001301934.1 or WP_000706350.1 or BE07_RS19865 | -
alpha-D-mannosyl-3-phosphoglycerate phosphohydrolase | 2-(alpha-D-Mannosyl)-3-phosphoglycerate + H2O <=> H+ + 2(alpha-D-Mannosyl)-D-glycerate + phosphate | cytosol | - | WP_001303848.1 | -
ATP:erythritol 4-phosphotransferase | ATP + Erythritol <=> ADP + D-Erythritol 4-phosphate | cytosol | - | BE07_RS02240 or WP_000136788.1 | -
Fructose-2, 6-Bisphosphate 2-Phosphatase | beta-D-fructofuranose 2,6-bisphosphate(4-) + H2O => D-Fructose 6-phosphate + phosphate | cytosol | 3.1.3.46 | BE07_RS20305 | -
L-fucose isomerase | L-fucose <=> L-fuculose | cytosol | 5.3.1.25 | BE07_RS07620 or WP_001033899.1 | -
L-fuculokinase | ATP + L-fuculose => ADP + L-Fuculose 1-phosphate + H+ | cytosol | 2.7.1.51 | BE07_RS07615 or WP_000808389.1 | -
Fucokinase | ATP + L-fucose => ADP + L-Fucose 1-phosphate + H+ | cytosol | 2.7.1.52 | BE07_RS10775 or WP_000091263.1 | -
Hexokinase (D-Mannose:ATP) | ATP + D-Mannose => ADP + H+ + D-Mannose 6-phosphate | cytosol | 2.7.1.1, 2.7.1.7 | - | -
Mannose-1-Phosphate Guanylyltransferase (GDP) | GDP + H+ + D-Mannose 1-phosphate => GDP-alpha-D-mannose(2-) + phosphate | cytosol | 2.7.7.22 | (BE07_RS11550 or BE07_RS11460) or (BE07_RS11550 or BE07_RS11460) | -
GDP-D-Mannose Dehydratase | GDP-alpha-D-mannose(2-) => GDP-4-dehydro-6-deoxy-alpha-D-mannose(2-) + H2O | cytosol | 4.2.1.47 | BE07_RS11440 or WP_000169624.1 or WP_000048190.1 or BE07_RS11535 | -
GDP-L-Fucose Synthase | GDP-4-dehydro-6-deoxy-alpha-D-mannose(2-) + H+ + NADPH => GDP-L-fucose(2-) + NADP+ | cytosol | 1.1.1.271 | BE07_RS11540 or BE07_RS11445 | -
Alpha-galactosidase (EC 3.2.1.22) | H2O + mannotriose (beta-1,4) <=> D-Galactose + Melibiose | cytosol | 3.2.1.22 | BE07_RS01290 | -
mannitol 1 phosphatase | H2O + D-Mannitol 1-phosphate => D-Mannitol + phosphate | cytosol | - | BE07_RS17315 | -
L-rhamnose isomerase | L-Rhamnose <=> L-Rhamnulose | cytosol | 5.3.1.14 | (BE07_RS02350 or WP_001301857.1) or (BE07_RS02350 or WP_001301857.1) | -
rhamnulokinase | ATP + L-Rhamnulose => ADP + H+ + L-Rhamnulose 1-phosphate | cytosol | 2.7.1.5 | BE07_RS02345 or WP_000144081.1 | -
salicylaldehyde:NAD+ oxidoreductase | H2O + NAD+ + Salicylaldehyde <=> 2 H+ + NADH + Salicylic acid, o-Hydroxybenzoic acid | cytosol | - | BE07_RS04795 or WP_000799956.1 | -
L-sorbose 1-phosphate reductase | NADPH + L-Sorbose 1-phosphate <=> NADP+ + D-Sorbitol 6-phosphate | cytosol | 1.1.1.- | BE07_RS01820 or WP_000858545.1 | -
Xylitol:NADP+ oxidoreductase | NADP+ + xylitol <=> H+ + NADPH + aldehydo-D-xylose | cytosol | 1.1.1.179 | WP_001186359.1 | -

Genes: WP_001300603.1, WP_000621641.1, BE07_RS03270, WP_001186359.1, WP_001303848.1, WP_001302045.1, BE07_RS02240, WP_000136788.1, BE07_RS06985, BE07_RS28820, WP_000440775.1, BE07_RS20305, BE07_RS07620, WP_001033899.1, BE07_RS07615, WP_000808389.1, BE07_RS07630, BE07_RS06025, BE07_RS10775, WP_000091263.1, BE07_RS11540, BE07_RS11445, BE07_RS11440, WP_000169624.1, WP_000048190.1, BE07_RS11535, BE07_RS05250, WP_071526149.1, WP_071525045.1, WP_000645404.1, BE07_RS04190, BE07_RS11550, BE07_RS11460, BE07_RS13680, WP_001170658.1, BE07_RS01290, BE07_RS17315, BE07_RS02350, WP_001301857.1, BE07_RS02345, WP_000144081.1, WP_001179721.1, BE07_RS02355, WP_001195421.1, BE07_RS01795, BE07_RS08105, BE07_RS04795, WP_000799956.1, BE07_RS01820, WP_000858545.1, WP_001301934.1, WP_000706350.1, BE07_RS19865, WP_001149589.1, BE07_RS00375, WP_000789986.1, BE07_RS01770